Vitamin B2 metabolism in Escherichia coli KTE96
Subsystem of AGORA2 Escherichia coli KTE96, a genome-scale metabolic model of Escherichia coli KTE96, version 2.01. It holds 14 reactions and 14 genes.

- D-ribulose 5-phosphate(2-) => 3,4-dihydroxy-2-butanone 4-phosphate + Formate + proton in the cytosol. 3,4-Dihydroxy-2-butanone-4-phosphate synthase (EC 4.1.99.12), encoded by 1182697.3.1079_6.peg.
- 4-(1-D-Ribitylamino)-5-aminouracil + 3,4-dihydroxy-2-butanone 4-phosphate => 6,7-Dimethyl-8-(1-D-ribityl)lumazine + 2 Water + hydrogenphosphate in the cytosol. riboflavin synthase (EC 2.5.1.9), encoded by 1182697.3.2910_8.peg.
- 2 6,7-Dimethyl-8-(1-D-ribityl)lumazine => 4-(1-D-Ribitylamino)-5-aminouracil + Riboflavin in the cytosol. riboflavin synthase (EC 2.5.1.9), encoded by 1182697.3.3847_10.peg.
- ATP + Riboflavin => ADP + FMN + proton in the cytosol. Riboflavin Kinase (EC 2.7.1.26), encoded by 1182697.3.2490_17_19.peg.
- ATP + FMN + proton => Flavin adenine dinucleotide oxidized + Diphosphate in the cytosol. FMN Adenylyltransferase (EC 2.7.7.2), encoded by 1182697.3.2490_17_19.peg.
- FMN + proton + Nicotinamide adenine dinucleotide - reduced => Reduced FMN + Nicotinamide adenine dinucleotide in the cytosol. FMN reductase (EC 1.5.1.29), encoded by A1WG_RS04635.
- 2,5-Diamino-6-(ribosylamino)-4-(3H)-pyrimidinone 5-phosphate + Water + proton => 5-Amino-6-(5-phosphoribosylamino)uracil + Ammonium in the cytosol. diaminohydroxyphosphoribosylaminopryrimidine deaminase (25drapp) (EC 3.5.4.26), encoded by 1182697.3.2909_2_5.peg.
- 5-Amino-6-(5-phosphoribosylamino)uracil + proton + Nicotinamide adenine dinucleotide phosphate - reduced => 5-Amino-6-(5-phosphoribitylamino)uracil + Nicotinamide adenine dinucleotide phosphate in the cytosol. 5-amino-6-(5-phosphoribosylamino)uracil reductase (EC 1.1.1.193), encoded by 1182697.3.2909_2_5.peg.
- 5-Amino-6-(5-phosphoribitylamino)uracil + Water => 4-(1-D-Ribitylamino)-5-aminouracil + hydrogenphosphate in the cytosol. pyrimidine phosphatase (EC 3.1.3.-), no gene assigned.
- 4 Fe2+ + 4 proton + O2 => 4 Fe3+ + 2 Water in the cytosol. Ferroxidase (EC 1.16.3.1), encoded by A1WG_RS05330.
- GTP + 3 Water => 2,5-Diamino-6-hydroxy-4-(5-phosphoribosylamino)-pyrimidine + Formate + 2 proton + Diphosphate in the cytosol. GTP cyclohydrolase II (EC 3.5.4.25), encoded by 1182697.3."3255.peg or 1182697.3.4157".peg.
- 2,5-Diamino-6-hydroxy-4-(5-phosphoribosylamino)-pyrimidine + Water + proton => 5-Amino-6-(5-phosphoribosylamino)uracil + Ammonium in the cytosol. diaminohydroxyphosphoribosylaminopyrimidine deaminase (EC 3.5.4.26), encoded by A1WG_RS07090 and A1WG_RS07090.
- ATP + GTP => AMP + Guanosine 3-diphosphate 5-triphosphate + proton in the cytosol. GTP diphosphokinase (EC 2.7.6.5), encoded by A1WG_RS17410 or A1WG_RS13550.
- Water + NMN => hydrogenphosphate + N-Ribosylnicotinamide in the cytosol. 5-Nucleotidase (dTMP) (EC 3.1.3.35, 3.1.3.5, 3.1.3.89), encoded by A1WG_RS06765 or A1WG_RS10625.

Genes: 1182697.3.2909_2_5.peg, 1182697.3.1079_6.peg, A1WG_RS07090, A1WG_RS05330, 1182697.3.2490_17_19.peg, A1WG_RS04635, 1182697.3."3255.peg, 1182697.3.4157".peg, A1WG_RS17410, A1WG_RS13550, A1WG_RS06765, A1WG_RS10625, 1182697.3.2910_8.peg, 1182697.3.3847_10.peg